One subsystem of Path2Models BMID000000141256, a genome-scale metabolic model of Burkholderia sp. CCGE1001: 5 reactions and 7 genes.
The model assigns no subsystems; reactions are grouped by the KEGG pathway of their KEGG reaction, so a group may be only a fragment of its pathway. Arrows are two-way because the pipeline did not curate directions.

1. L-Phenylalanine:2-oxoglutarate aminotransferase, EC 2.6.1.1, 2.6.1.24, 2.6.1.42, 2.6.1.5, 2.6.1.57, 2.6.1.58, 2.6.1.60, 2.6.1.7, 2.6.1.9
   2-oxoglutarate + L-phenylalanine ⇌ keto-phenylpyruvate + L-glutamate  (intracellular)
   Genes: BC1001_1137 or BC1001_3702 or BC1001_0297 or BC1001_2635 or BC1001_3198 or MetaCyc_GI28_3770_MONOMER

2. L-phenylalanine:pyruvate aminotransferase, EC 2.6.1.58
   pyruvate + L-phenylalanine ⇌ keto-phenylpyruvate + L-alanine zwitterion  (intracellular)
   Genes: BC1001_0297 or BC1001_1137 or BC1001_2635 or BC1001_3198 or BC1001_3702

3. (S)-2-Amino-6-oxohexanoate hydro-lyase (spontaneous), EC 1.4.1.18
   H(+) + H2O + L-1-piperideine-6-carboxylate ⇌ allysine zwitterion  (intracellular)

4. L-Lysine:NAD+ 6-oxidoreductase (deaminating), EC 1.4.1.18
   H2O + L-lysinium(1+) + NAD(+) ⇌ H(+) + NADH(2-) + NH4(+) + allysine zwitterion  (intracellular)

5. L-lysine carboxy-lyase (cadaverine-forming), EC 4.1.1.18
   H(+) + L-lysinium(1+) ⇌ CO(2) + cadaverine  (intracellular)
   Genes: MetaCyc_GI28_786_MONOMER

Genes: BC1001_1137, BC1001_3702, BC1001_0297, BC1001_2635, BC1001_3198, MetaCyc_GI28_3770_MONOMER, MetaCyc_GI28_786_MONOMER

Subsystem: Tropane, piperidine and pyridine alkaloid biosynthesis